A KEGG organism pathway
Organism: Buchnera aphidicola JF99 (Acyrthosiphon pisum) (Prokaryotes > Bacteria > Enterobacteria > Buchnera)
Derived from the reference map by orthology, which does not show that the pathway is active here.

Reaction sequence 1:
(1) Pyruvate + Thiamin diphosphate => 2-(alpha-Hydroxyethyl)thiamine diphosphate. Pyruvate + Thiamin diphosphate <=> 2-(alpha-Hydroxyethyl)thiamine diphosphate + CO2 (R00014, EC 1.2.4.1). Catalysed by pyruvate dehydrogenase E1 component: aceE (CWS_01075).
(2) 2-(alpha-Hydroxyethyl)thiamine diphosphate + Enzyme N6-(lipoyl)lysine <=> [Dihydrolipoyllysine-residue acetyltransferase] S-acetyldihydrolipoyllysine + Thiamin diphosphate (R03270, EC 1.2.4.1). Catalysed by pyruvate dehydrogenase E1 component: aceE.
(3) [Dihydrolipoyllysine-residue acetyltransferase] S-acetyldihydrolipoyllysine <=> Acetyl-CoA + Enzyme N6-(dihydrolipoyl)lysine. Acetyl-CoA + Enzyme N6-(dihydrolipoyl)lysine <=> CoA + [Dihydrolipoyllysine-residue acetyltransferase] S-acetyldihydrolipoyllysine (R02569, EC 2.3.1.12). Catalysed by pyruvate dehydrogenase E2 component (dihydrolipoyllysine-residue acetyltransferase): CWS_01080.
- Alternative to steps 1-3: Pyruvate => Acetyl-CoA. Pyruvate + CoA + NAD+ <=> Acetyl-CoA + CO2 + NADH + H+ (R00209, EC 1.2.1.104). Catalysed by pyruvate dehydrogenase E1 component: aceE; dihydrolipoyl dehydrogenase: CWS_01085; pyruvate dehydrogenase E2 component (dihydrolipoyllysine-residue acetyltransferase): CWS_01080.
(4) Enzyme N6-(dihydrolipoyl)lysine <=> Enzyme N6-(lipoyl)lysine. Enzyme N6-(dihydrolipoyl)lysine + NAD+ <=> Enzyme N6-(lipoyl)lysine + NADH + H+ (R07618, EC 1.8.1.4). Catalysed by dihydrolipoyl dehydrogenase: CWS_01085.

Further reactions:
- Acetyl phosphate <=> Acetate. ATP + Acetate <=> ADP + Acetyl phosphate (R00315, EC 2.7.2.1). Catalysed by acetate kinase: CWS_00915.
- Phosphoenolpyruvate => Pyruvate. ATP + Pyruvate <=> ADP + Phosphoenolpyruvate (R00200, EC 2.7.1.40). Catalysed by pyruvate kinase: CWS_01660.
- Phosphoenolpyruvate => Pyruvate. Nucleoside triphosphate + Pyruvate <=> NDP + Phosphoenolpyruvate (R02320, EC 2.7.1.40). Catalysed by pyruvate kinase: CWS_01660.
- (R)-S-Lactoylglutathione => (R)-Lactate. (R)-S-Lactoylglutathione + H2O <=> Glutathione + (R)-Lactate (R01736, EC 3.1.2.6). Catalysed by hydroxyacylglutathione hydrolase: CWS_01285.

Compounds on the reference map, across all species:
Pyruvate; Acetyl-CoA; Acetate; Oxaloacetate; Succinate; Formate; Thiamin diphosphate; Phosphoenolpyruvate; Malonyl-CoA; Acetaldehyde; Fumarate; (S)-Malate; (S)-Lactate; Acetyl phosphate; (R)-Lactate; Acetoacetyl-CoA; (S)-Lactaldehyde; Ethanol; Methylglyoxal; (R)-Lactaldehyde; (R)-2-Hydroxybutane-1,2,4-tricarboxylate; (R)-2-Ethylmalate; alpha-Isopropylmalate; Acetylenedicarboxylate; (R)-S-Lactoylglutathione; 2-Hydroxyethylenedicarboxylate; 2-(alpha-Hydroxyethyl)thiamine diphosphate; Acetyl adenylate; 2-Propylmalate; Enzyme N6-(lipoyl)lysine; Enzyme N6-(dihydrolipoyl)lysine; [Dihydrolipoyllysine-residue acetyltransferase] S-acetyldihydrolipoyllysine

Name of this pathway: Pyruvate metabolism - Buchnera aphidicola JF99 (Acyrthosiphon pisum)
KEGG pathway bajc00620
Class: Metabolism > Carbohydrate metabolism

Modules complete in this genome:
- Pyruvate oxidation, pyruvate => acetyl-CoA (M00307)

Related pathways:
- Glycolysis / Gluconeogenesis; Citrate cycle (TCA cycle); Fatty acid biosynthesis; Alanine, aspartate and glutamate metabolism; Glycine, serine and threonine metabolism; Valine, leucine and isoleucine biosynthesis; Lysine biosynthesis; Glyoxylate and dicarboxylate metabolism; Propanoate metabolism; Nicotinate and nicotinamide metabolism
